One subsystem of AGORA 1.03 Lactobacillus jensenii 1153, a genome-scale metabolic model of Lactobacillus jensenii 1153: 5 reactions and 3 genes.

1. Glycoaldehyde:CO2 ligase
   carbon dioxide + glycolaldehyde → proton + 3-hydroxypyruvate  (cytosol)
   Genes: g.1482.peg.1146

2. Glycolate oxidase, EC 1.1.3.15
   glycolate + O2 → glyoxylate + Hydrogen peroxide  (cytosol)
   Genes: (unknown gene and g.1482.peg.38) or g.1482.peg.347

3. Glycolate oxidase
   glycolate + Ubiquinone-8 → glyoxylate + Ubiquinol-8  (cytosol)
   Genes: g.1482.peg.38 and unknown genes

4. Glycolate oxidase
   glycolate + Menaquinone 8 → glyoxylate + Menaquinol 8  (cytosol)
   Genes: g.1482.peg.38 and unknown genes

5. Glycolate oxidase
   2-Demethylmenaquinone 8 + glycolate → 2-Demethylmenaquinol 8 + glyoxylate  (cytosol)
   Genes: g.1482.peg.38 and unknown genes

Subsystem: Glyoxylate and dicarboxylate metabolism